Bacteroides_12 (cgj-tang/MAMBO_MCMC_run): Pentose and glucuronate interconversions
Organism: an organism or community that the file does not name
14 reactions and 15 genes.
The model file names no subsystems; reactions are grouped by the subsystem or pathway that their identifiers have in BiGG, VMH, KEGG or MetaCyc, so a group may be only a fragment of its pathway.

reaction | equation | compartment | EC | gene rule | PMID
rxn01457_c0: D-Galacturonate ketol-isomerase | D-Galacturonate <=> D-Tagaturonate | cytosol_0 | 5.3.1.12 | kb|g.244851.CDS.3533 | -
rxn01857_c0: D-Altronate:NAD+ 3-oxidoreductase | NAD + D-Altronate <=> NADH + H+ + D-Tagaturonate | cytosol_0 | 1.1.1.58 | kb|g.244851.CDS.3900 | -
rxn03885_c0: D-mannonate hydro-lyase | D-Mannonate => H2O + 2-keto-3-deoxygluconate | cytosol_0 | 4.2.1.8 | (kb|g.244851.CDS.1530) or (kb|g.244851.CDS.3756) | -
rxn01114_c0: ATP:D-ribulose 5-phosphotransferase | ATP + D-Ribulose <=> ADP + D-Ribulose5-phosphate | cytosol_0 | 2.7.1.16, 2.7.1.47 | kb|g.244851.CDS.2916 | -
rxn01390_c0: ATP:L-rhamnulose 1-phosphotransferase | ATP + L-Lyxulose <=> ADP + L-Xylulose 1-phosphate | cytosol_0 | 2.7.1.5 | kb|g.244851.CDS.73 | -
rxn01775_c0: D-Mannonate:NAD+ 5-oxidoreductase | NAD + D-Mannonate <=> NADH + H+ + D-Fructuronate | cytosol_0 | 1.1.1.57 | kb|g.244851.CDS.1763 | -
rxn01080_c0: D-Glucuronate ketol-isomerase | Glucuronate <=> D-Fructuronate | cytosol_0 | 5.3.1.12 | kb|g.244851.CDS.3533 | -
rxn01291_c0: L-Arabitol:NADP+ 1-oxidoreductase | NADP + L-Lyxitol <=> NADPH + H+ + L-Arabinose | cytosol_0 | 1.1.1.21 | (kb|g.244851.CDS.203) or (kb|g.244851.CDS.915) | -
rxn01292_c0: L-Arabinose ketol-isomerase | L-Arabinose <=> L-Ribulose | cytosol_0 | 5.3.1.4 | kb|g.244851.CDS.2808 | -
rxn01763_c0: ATP:L-ribulose 5-phosphotransferase | ATP + L-Ribulose <=> ADP + L-ribulose-5-phosphate | cytosol_0 | 2.7.1.16 | kb|g.244851.CDS.2916 | -
rxn04082_c0: L-ribulose-5-phosphate 4-epimerase | L-ribulose-5-phosphate <=> D-Xylulose5-phosphate | cytosol_0 | 5.1.3.4 | kb|g.244851.CDS.2928 | -
rxn01199_c0: ATP:D-xylulose 5-phosphotransferase | ATP + D-Lyxulose <=> ADP + D-Xylulose5-phosphate | cytosol_0 | 2.7.1.17 | kb|g.244851.CDS.4351 | -
rxn01044_c0: D-Xylose ketol-isomerase | Xylose <=> D-Lyxulose | cytosol_0 | 5.3.1.5 | kb|g.244851.CDS.4268 | -
rxn00211_c0: UDPglucose:NAD+ oxidoreductase | H2O + 2 NAD + UDP-glucose <=> 2 NADH + 3 H+ + UDPglucuronate | cytosol_0 | 1.1.1.22 | (kb|g.244851.CDS.4184) or (kb|g.244851.CDS.1135) | -